indra_model (kingfish777/admodexec): Reactions with no subsystem (part 2 of 5)
Organism: an organism or community that the file does not name
1178 reactions.

225. cerium trichloride degrades APOE (r972)
   cerium_trichloride() + APOE(lsr=None, lrp1=1, activity='inactive', S314='p') ._br_LRP1(apolipoprotein=1) → cerium_trichloride()  (default)

226. cerium trichloride degrades APOE (r1131)
   cerium_trichloride() + APOE(lsr=2, lrp1=1, activity='inactive', S314='p') ._br_LRP1(apolipoprotein=1) ._br_LSR(apolipoprotein=2) → cerium_trichloride()  (default)

227. phosphorus 31 atom degrades APOE (r123)
   APOE(lsr=None, lrp1=None, activity='inactive', S314='u') + phosphorus 31 atom() → phosphorus 31 atom()  (default)

228. phosphorus 31 atom degrades APOE (r771)
   phosphorus 31 atom() + APOE(lsr=1, lrp1=None, activity='inactive', S314='u') ._br_LSR(apolipoprotein=1) → phosphorus 31 atom()  (default)

229. phosphorus 31 atom degrades APOE (r772)
   phosphorus 31 atom() + APOE(lsr=None, lrp1=1, activity='inactive', S314='u') ._br_LRP1(apolipoprotein=1) → phosphorus 31 atom()  (default)

230. phosphorus 31 atom degrades APOE (r773)
   phosphorus 31 atom() + APOE(lsr=None, lrp1=None, activity='inactive', S314='p') → phosphorus 31 atom()  (default)

231. phosphorus 31 atom degrades APOE (r973)
   phosphorus 31 atom() + APOE(lsr=2, lrp1=1, activity='inactive', S314='u') ._br_LRP1(apolipoprotein=1) ._br_LSR(apolipoprotein=2) → phosphorus 31 atom()  (default)

232. phosphorus 31 atom degrades APOE (r974)
   phosphorus 31 atom() + APOE(lsr=1, lrp1=None, activity='inactive', S314='p') ._br_LSR(apolipoprotein=1) → phosphorus 31 atom()  (default)

233. phosphorus 31 atom degrades APOE (r975)
   phosphorus 31 atom() + APOE(lsr=None, lrp1=1, activity='inactive', S314='p') ._br_LRP1(apolipoprotein=1) → phosphorus 31 atom()  (default)

234. phosphorus 31 atom degrades APOE (r1132)
   phosphorus 31 atom() + APOE(lsr=2, lrp1=1, activity='inactive', S314='p') ._br_LRP1(apolipoprotein=1) ._br_LSR(apolipoprotein=2) → phosphorus 31 atom()  (default)

235. chloropicrin degrades APOE (r126)
   APOE(lsr=None, lrp1=None, activity='inactive', S314='u') + chloropicrin() → chloropicrin()  (default)

236. chloropicrin degrades MT2A (r127)
   MT2A() + chloropicrin() → chloropicrin()  (default)

237. chloropicrin degrades APOE (r774)
   chloropicrin() + APOE(lsr=1, lrp1=None, activity='inactive', S314='u') ._br_LSR(apolipoprotein=1) → chloropicrin()  (default)

238. chloropicrin degrades APOE (r775)
   chloropicrin() + APOE(lsr=None, lrp1=1, activity='inactive', S314='u') ._br_LRP1(apolipoprotein=1) → chloropicrin()  (default)

239. chloropicrin degrades APOE (r776)
   chloropicrin() + APOE(lsr=None, lrp1=None, activity='inactive', S314='p') → chloropicrin()  (default)

240. chloropicrin degrades APOE (r976)
   chloropicrin() + APOE(lsr=2, lrp1=1, activity='inactive', S314='u') ._br_LRP1(apolipoprotein=1) ._br_LSR(apolipoprotein=2) → chloropicrin()  (default)

241. chloropicrin degrades APOE (r977)
   chloropicrin() + APOE(lsr=1, lrp1=None, activity='inactive', S314='p') ._br_LSR(apolipoprotein=1) → chloropicrin()  (default)

242. chloropicrin degrades APOE (r978)
   chloropicrin() + APOE(lsr=None, lrp1=1, activity='inactive', S314='p') ._br_LRP1(apolipoprotein=1) → chloropicrin()  (default)

243. chloropicrin degrades APOE (r1133)
   chloropicrin() + APOE(lsr=2, lrp1=1, activity='inactive', S314='p') ._br_LRP1(apolipoprotein=1) ._br_LSR(apolipoprotein=2) → chloropicrin()  (default)

244. atorvastatin degrades APOE (r128)
   APOE(lsr=None, lrp1=None, activity='inactive', S314='u') + atorvastatin() → atorvastatin()  (default)

245. atorvastatin produces PON2 (r490)
   atorvastatin() → PON2() + atorvastatin()  (default)

246. atorvastatin degrades APOE (r777)
   atorvastatin() + APOE(lsr=1, lrp1=None, activity='inactive', S314='u') ._br_LSR(apolipoprotein=1) → atorvastatin()  (default)

247. atorvastatin degrades APOE (r778)
   atorvastatin() + APOE(lsr=None, lrp1=1, activity='inactive', S314='u') ._br_LRP1(apolipoprotein=1) → atorvastatin()  (default)

248. atorvastatin degrades APOE (r779)
   atorvastatin() + APOE(lsr=None, lrp1=None, activity='inactive', S314='p') → atorvastatin()  (default)

249. atorvastatin degrades APOE (r979)
   atorvastatin() + APOE(lsr=2, lrp1=1, activity='inactive', S314='u') ._br_LRP1(apolipoprotein=1) ._br_LSR(apolipoprotein=2) → atorvastatin()  (default)

250. atorvastatin degrades APOE (r980)
   atorvastatin() + APOE(lsr=1, lrp1=None, activity='inactive', S314='p') ._br_LSR(apolipoprotein=1) → atorvastatin()  (default)

251. atorvastatin degrades APOE (r981)
   atorvastatin() + APOE(lsr=None, lrp1=1, activity='inactive', S314='p') ._br_LRP1(apolipoprotein=1) → atorvastatin()  (default)

252. atorvastatin degrades APOE (r1134)
   atorvastatin() + APOE(lsr=2, lrp1=1, activity='inactive', S314='p') ._br_LRP1(apolipoprotein=1) ._br_LSR(apolipoprotein=2) → atorvastatin()  (default)

253. bilirubin IXalpha degrades PON2 (r33)
   PON2() + bilirubin_IXalpha() → bilirubin_IXalpha()  (default)

254. copper II sulfate degrades PON2 (r44)
   PON2() + copper II sulfate() → copper II sulfate()  (default)

255. copper II sulfate produces ACHE (r385)
   copper II sulfate() → copper II sulfate() + ACHE()  (default)

256. copper II sulfate produces VEGFA (r386)
   copper II sulfate() → VEGFA() + copper II sulfate()  (default)

257. quinomethionate degrades VEGFA (r112)
   VEGFA() + quinomethionate() → quinomethionate()  (default)

258. cadmium_dichloride_degrades_VEGFA + cadmium_dichloride_produces_VEGFA (r115)
   VEGFA() + cadmium_dichloride() ⇌ cadmium_dichloride()  (default)

259. cadmium_dichloride_degrades_MT2A + cadmium_dichloride_produces_MT2A (r116)
   MT2A() + cadmium_dichloride() ⇌ cadmium_dichloride()  (default)

260. cobalt_dichloride_degrades_VEGFA + cobalt_dichloride_produces_VEGFA (r118)
   VEGFA() + cobalt_dichloride() ⇌ cobalt_dichloride()  (default)

261. cobalt dichloride degrades PON2 (r119)
   PON2() + cobalt_dichloride() → cobalt_dichloride()  (default)

262. cobalt dichloride produces MT2A (r481)
   cobalt_dichloride() → MT2A() + cobalt_dichloride()  (default)

263. p3 isobutyl 1 methyl 7H xanthine degrades MT2A (r113)
   MT2A() + p3 isobutyl 1 methyl 7H xanthine() → p3 isobutyl 1 methyl 7H xanthine()  (default)

264. tris 2 butoxyethyl phosphate degrades MT2A (r114)
   MT2A() + tris 2 butoxyethyl phosphate() → tris 2 butoxyethyl phosphate()  (default)

265. phorbol_13_acetate_12_myristate_degrades_MT2A + phorbol_13_acetate_12_myristate_produces_MT2A (r122)
   MT2A() + phorbol 13 acetate 12 myristate() ⇌ phorbol 13 acetate 12 myristate()  (default)

266. phorbol_13_acetate_12_myristate_degrades_VEGFA + phorbol_13_acetate_12_myristate_produces_VEGFA (r121)
   VEGFA() + phorbol 13 acetate 12 myristate() ⇌ phorbol 13 acetate 12 myristate()  (default)

267. valproic_acid_degrades_MT2A + valproic_acid_produces_MT2A (r132)
   MT2A() + valproic_acid() ⇌ valproic_acid()  (default)

268. valproic acid degrades VEGFA (r130)
   VEGFA() + valproic_acid() → valproic_acid()  (default)

269. valproic_acid_degrades_APOE + valproic_acid_produces_APOE (r131)
   APOE(lsr=None, lrp1=None, activity='inactive', S314='u') + valproic_acid() ⇌ valproic_acid()  (default)

270. valproic_acid_degrades_PON2 + valproic_acid_produces_PON2 (r133)
   PON2() + valproic_acid() ⇌ valproic_acid()  (default)

271. valproic acid produces ACHE (r491)
   valproic_acid() → ACHE() + valproic_acid()  (default)

272. valproic acid degrades APOE (r780)
   valproic_acid() + APOE(lsr=1, lrp1=None, activity='inactive', S314='u') ._br_LSR(apolipoprotein=1) → valproic_acid()  (default)

273. valproic acid degrades APOE (r781)
   valproic_acid() + APOE(lsr=None, lrp1=1, activity='inactive', S314='u') ._br_LRP1(apolipoprotein=1) → valproic_acid()  (default)

274. valproic acid degrades APOE (r782)
   valproic_acid() + APOE(lsr=None, lrp1=None, activity='inactive', S314='p') → valproic_acid()  (default)

275. valproic acid degrades APOE (r982)
   valproic_acid() + APOE(lsr=2, lrp1=1, activity='inactive', S314='u') ._br_LRP1(apolipoprotein=1) ._br_LSR(apolipoprotein=2) → valproic_acid()  (default)

276. valproic acid degrades APOE (r983)
   valproic_acid() + APOE(lsr=1, lrp1=None, activity='inactive', S314='p') ._br_LSR(apolipoprotein=1) → valproic_acid()  (default)

277. valproic acid degrades APOE (r984)
   valproic_acid() + APOE(lsr=None, lrp1=1, activity='inactive', S314='p') ._br_LRP1(apolipoprotein=1) → valproic_acid()  (default)

278. valproic acid degrades APOE (r1135)
   valproic_acid() + APOE(lsr=2, lrp1=1, activity='inactive', S314='p') ._br_LRP1(apolipoprotein=1) ._br_LSR(apolipoprotein=2) → valproic_acid()  (default)

279. Plant Extracts degrades ACHE (r324)
   ACHE() + Plant_Extracts() → Plant_Extracts()  (default)

280. Plant Extracts degrades VEGFA (r325)
   VEGFA() + Plant_Extracts() → Plant_Extracts()  (default)

281. Plant Extracts produces APOE (r700)
   Plant_Extracts() → APOE(lsr=None, lrp1=None, activity='inactive', S314='u') + Plant_Extracts()  (default)

282. cyclosporin A degrades APOE (r135)
   APOE(lsr=None, lrp1=None, activity='inactive', S314='u') + cyclosporin_A() → cyclosporin_A()  (default)

283. cyclosporin A degrades PON2 (r136)
   PON2() + cyclosporin_A() → cyclosporin_A()  (default)

284. cyclosporin A produces ACHE (r493)
   cyclosporin_A() → ACHE() + cyclosporin_A()  (default)

285. cyclosporin A produces VEGFA (r494)
   cyclosporin_A() → VEGFA() + cyclosporin_A()  (default)

286. cyclosporin A produces MT2A (r495)
   cyclosporin_A() → MT2A() + cyclosporin_A()  (default)

287. cyclosporin A degrades APOE (r783)
   cyclosporin_A() + APOE(lsr=1, lrp1=None, activity='inactive', S314='u') ._br_LSR(apolipoprotein=1) → cyclosporin_A()  (default)

288. cyclosporin A degrades APOE (r784)
   cyclosporin_A() + APOE(lsr=None, lrp1=1, activity='inactive', S314='u') ._br_LRP1(apolipoprotein=1) → cyclosporin_A()  (default)

289. cyclosporin A degrades APOE (r785)
   cyclosporin_A() + APOE(lsr=None, lrp1=None, activity='inactive', S314='p') → cyclosporin_A()  (default)

290. cyclosporin A degrades APOE (r985)
   cyclosporin_A() + APOE(lsr=2, lrp1=1, activity='inactive', S314='u') ._br_LRP1(apolipoprotein=1) ._br_LSR(apolipoprotein=2) → cyclosporin_A()  (default)

291. cyclosporin A degrades APOE (r986)
   cyclosporin_A() + APOE(lsr=1, lrp1=None, activity='inactive', S314='p') ._br_LSR(apolipoprotein=1) → cyclosporin_A()  (default)

292. cyclosporin A degrades APOE (r987)
   cyclosporin_A() + APOE(lsr=None, lrp1=1, activity='inactive', S314='p') ._br_LRP1(apolipoprotein=1) → cyclosporin_A()  (default)

293. cyclosporin A degrades APOE (r1136)
   cyclosporin_A() + APOE(lsr=2, lrp1=1, activity='inactive', S314='p') ._br_LRP1(apolipoprotein=1) ._br_LSR(apolipoprotein=2) → cyclosporin_A()  (default)

294. dexamethasone_degrades_MT2A + dexamethasone_produces_MT2A (r140)
   MT2A() + dexamethasone() ⇌ dexamethasone()  (default)

295. dexamethasone degrades VEGFA (r139)
   VEGFA() + dexamethasone() → dexamethasone()  (default)

296. dexamethasone produces APOE (r496)
   dexamethasone() → APOE(lsr=None, lrp1=None, activity='inactive', S314='u') + dexamethasone()  (default)

297. obeticholic acid degrades APOE (r146)
   APOE(lsr=None, lrp1=None, activity='inactive', S314='u') + obeticholic_acid() → obeticholic_acid()  (default)

298. obeticholic acid degrades APOE (r786)
   obeticholic_acid() + APOE(lsr=1, lrp1=None, activity='inactive', S314='u') ._br_LSR(apolipoprotein=1) → obeticholic_acid()  (default)

299. obeticholic acid degrades APOE (r787)
   obeticholic_acid() + APOE(lsr=None, lrp1=1, activity='inactive', S314='u') ._br_LRP1(apolipoprotein=1) → obeticholic_acid()  (default)

300. obeticholic acid degrades APOE (r788)
   obeticholic_acid() + APOE(lsr=None, lrp1=None, activity='inactive', S314='p') → obeticholic_acid()  (default)

301. obeticholic acid degrades APOE (r988)
   obeticholic_acid() + APOE(lsr=2, lrp1=1, activity='inactive', S314='u') ._br_LRP1(apolipoprotein=1) ._br_LSR(apolipoprotein=2) → obeticholic_acid()  (default)

302. obeticholic acid degrades APOE (r989)
   obeticholic_acid() + APOE(lsr=1, lrp1=None, activity='inactive', S314='p') ._br_LSR(apolipoprotein=1) → obeticholic_acid()  (default)

303. obeticholic acid degrades APOE (r990)
   obeticholic_acid() + APOE(lsr=None, lrp1=1, activity='inactive', S314='p') ._br_LRP1(apolipoprotein=1) → obeticholic_acid()  (default)

304. obeticholic acid degrades APOE (r1137)
   obeticholic_acid() + APOE(lsr=2, lrp1=1, activity='inactive', S314='p') ._br_LRP1(apolipoprotein=1) ._br_LSR(apolipoprotein=2) → obeticholic_acid()  (default)

305. desogestrel degrades APOE (r151)
   APOE(lsr=None, lrp1=None, activity='inactive', S314='u') + desogestrel() → desogestrel()  (default)

306. desogestrel degrades APOE (r789)
   desogestrel() + APOE(lsr=1, lrp1=None, activity='inactive', S314='u') ._br_LSR(apolipoprotein=1) → desogestrel()  (default)

307. desogestrel degrades APOE (r790)
   desogestrel() + APOE(lsr=None, lrp1=1, activity='inactive', S314='u') ._br_LRP1(apolipoprotein=1) → desogestrel()  (default)

308. desogestrel degrades APOE (r791)
   desogestrel() + APOE(lsr=None, lrp1=None, activity='inactive', S314='p') → desogestrel()  (default)

309. desogestrel degrades APOE (r991)
   desogestrel() + APOE(lsr=2, lrp1=1, activity='inactive', S314='u') ._br_LRP1(apolipoprotein=1) ._br_LSR(apolipoprotein=2) → desogestrel()  (default)

310. desogestrel degrades APOE (r992)
   desogestrel() + APOE(lsr=1, lrp1=None, activity='inactive', S314='p') ._br_LSR(apolipoprotein=1) → desogestrel()  (default)

311. desogestrel degrades APOE (r993)
   desogestrel() + APOE(lsr=None, lrp1=1, activity='inactive', S314='p') ._br_LRP1(apolipoprotein=1) → desogestrel()  (default)

312. desogestrel degrades APOE (r1138)
   desogestrel() + APOE(lsr=2, lrp1=1, activity='inactive', S314='p') ._br_LRP1(apolipoprotein=1) ._br_LSR(apolipoprotein=2) → desogestrel()  (default)

313. paracetamol degrades APOE (r157)
   APOE(lsr=None, lrp1=None, activity='inactive', S314='u') + paracetamol() → paracetamol()  (default)

314. paracetamol_degrades_VEGFA + paracetamol_produces_VEGFA (r156)
   VEGFA() + paracetamol() ⇌ paracetamol()  (default)

315. paracetamol degrades PON2 (r158)
   PON2() + paracetamol() → paracetamol()  (default)

316. paracetamol degrades APOE (r792)
   paracetamol() + APOE(lsr=1, lrp1=None, activity='inactive', S314='u') ._br_LSR(apolipoprotein=1) → paracetamol()  (default)

317. paracetamol degrades APOE (r793)
   paracetamol() + APOE(lsr=None, lrp1=1, activity='inactive', S314='u') ._br_LRP1(apolipoprotein=1) → paracetamol()  (default)

318. paracetamol degrades APOE (r794)
   paracetamol() + APOE(lsr=None, lrp1=None, activity='inactive', S314='p') → paracetamol()  (default)

319. paracetamol degrades APOE (r994)
   paracetamol() + APOE(lsr=2, lrp1=1, activity='inactive', S314='u') ._br_LRP1(apolipoprotein=1) ._br_LSR(apolipoprotein=2) → paracetamol()  (default)

320. paracetamol degrades APOE (r995)
   paracetamol() + APOE(lsr=1, lrp1=None, activity='inactive', S314='p') ._br_LSR(apolipoprotein=1) → paracetamol()  (default)

321. paracetamol degrades APOE (r996)
   paracetamol() + APOE(lsr=None, lrp1=1, activity='inactive', S314='p') ._br_LRP1(apolipoprotein=1) → paracetamol()  (default)

322. paracetamol degrades APOE (r1139)
   paracetamol() + APOE(lsr=2, lrp1=1, activity='inactive', S314='p') ._br_LRP1(apolipoprotein=1) ._br_LSR(apolipoprotein=2) → paracetamol()  (default)

323. dipyridamole degrades APOE (r160)
   APOE(lsr=None, lrp1=None, activity='inactive', S314='u') + dipyridamole() → dipyridamole()  (default)

324. dipyridamole degrades APOE (r795)
   dipyridamole() + APOE(lsr=1, lrp1=None, activity='inactive', S314='u') ._br_LSR(apolipoprotein=1) → dipyridamole()  (default)

325. dipyridamole degrades APOE (r796)
   dipyridamole() + APOE(lsr=None, lrp1=1, activity='inactive', S314='u') ._br_LRP1(apolipoprotein=1) → dipyridamole()  (default)

326. dipyridamole degrades APOE (r797)
   dipyridamole() + APOE(lsr=None, lrp1=None, activity='inactive', S314='p') → dipyridamole()  (default)

327. dipyridamole degrades APOE (r997)
   dipyridamole() + APOE(lsr=2, lrp1=1, activity='inactive', S314='u') ._br_LRP1(apolipoprotein=1) ._br_LSR(apolipoprotein=2) → dipyridamole()  (default)

328. dipyridamole degrades APOE (r998)
   dipyridamole() + APOE(lsr=1, lrp1=None, activity='inactive', S314='p') ._br_LSR(apolipoprotein=1) → dipyridamole()  (default)

329. dipyridamole degrades APOE (r999)
   dipyridamole() + APOE(lsr=None, lrp1=1, activity='inactive', S314='p') ._br_LRP1(apolipoprotein=1) → dipyridamole()  (default)

330. dipyridamole degrades APOE (r1140)
   dipyridamole() + APOE(lsr=2, lrp1=1, activity='inactive', S314='p') ._br_LRP1(apolipoprotein=1) ._br_LSR(apolipoprotein=2) → dipyridamole()  (default)

331. bezafibrate_degrades_APOE + bezafibrate_produces_APOE (r166)
   APOE(lsr=None, lrp1=None, activity='inactive', S314='u') + bezafibrate() ⇌ bezafibrate()  (default)

332. bezafibrate degrades APOE (r798)
   bezafibrate() + APOE(lsr=1, lrp1=None, activity='inactive', S314='u') ._br_LSR(apolipoprotein=1) → bezafibrate()  (default)

333. bezafibrate degrades APOE (r799)
   bezafibrate() + APOE(lsr=None, lrp1=1, activity='inactive', S314='u') ._br_LRP1(apolipoprotein=1) → bezafibrate()  (default)

334. bezafibrate degrades APOE (r800)
   bezafibrate() + APOE(lsr=None, lrp1=None, activity='inactive', S314='p') → bezafibrate()  (default)

335. bezafibrate degrades APOE (r1000)
   bezafibrate() + APOE(lsr=2, lrp1=1, activity='inactive', S314='u') ._br_LRP1(apolipoprotein=1) ._br_LSR(apolipoprotein=2) → bezafibrate()  (default)

336. bezafibrate degrades APOE (r1001)
   bezafibrate() + APOE(lsr=1, lrp1=None, activity='inactive', S314='p') ._br_LSR(apolipoprotein=1) → bezafibrate()  (default)

337. bezafibrate degrades APOE (r1002)
   bezafibrate() + APOE(lsr=None, lrp1=1, activity='inactive', S314='p') ._br_LRP1(apolipoprotein=1) → bezafibrate()  (default)

338. bezafibrate degrades APOE (r1141)
   bezafibrate() + APOE(lsr=2, lrp1=1, activity='inactive', S314='p') ._br_LRP1(apolipoprotein=1) ._br_LSR(apolipoprotein=2) → bezafibrate()  (default)

339. enalapril degrades APOE (r170)
   APOE(lsr=None, lrp1=None, activity='inactive', S314='u') + enalapril() → enalapril()  (default)

340. enalapril degrades APOE (r801)
   enalapril() + APOE(lsr=1, lrp1=None, activity='inactive', S314='u') ._br_LSR(apolipoprotein=1) → enalapril()  (default)

341. enalapril degrades APOE (r802)
   enalapril() + APOE(lsr=None, lrp1=1, activity='inactive', S314='u') ._br_LRP1(apolipoprotein=1) → enalapril()  (default)

342. enalapril degrades APOE (r803)
   enalapril() + APOE(lsr=None, lrp1=None, activity='inactive', S314='p') → enalapril()  (default)

343. enalapril degrades APOE (r1003)
   enalapril() + APOE(lsr=2, lrp1=1, activity='inactive', S314='u') ._br_LRP1(apolipoprotein=1) ._br_LSR(apolipoprotein=2) → enalapril()  (default)

344. enalapril degrades APOE (r1004)
   enalapril() + APOE(lsr=1, lrp1=None, activity='inactive', S314='p') ._br_LSR(apolipoprotein=1) → enalapril()  (default)

345. enalapril degrades APOE (r1005)
   enalapril() + APOE(lsr=None, lrp1=1, activity='inactive', S314='p') ._br_LRP1(apolipoprotein=1) → enalapril()  (default)

346. enalapril degrades APOE (r1142)
   enalapril() + APOE(lsr=2, lrp1=1, activity='inactive', S314='p') ._br_LRP1(apolipoprotein=1) ._br_LSR(apolipoprotein=2) → enalapril()  (default)

347. arsenous acid degrades APOE (r176)
   APOE(lsr=None, lrp1=None, activity='inactive', S314='u') + arsenous_acid() → arsenous_acid()  (default)

348. arsenous_acid_degrades_VEGFA + arsenous_acid_produces_VEGFA (r175)
   VEGFA() + arsenous_acid() ⇌ arsenous_acid()  (default)

349. arsenous_acid_degrades_MT2A + arsenous_acid_produces_MT2A (r177)
   MT2A() + arsenous_acid() ⇌ arsenous_acid()  (default)

350. arsenous acid degrades APOE (r804)
   arsenous_acid() + APOE(lsr=1, lrp1=None, activity='inactive', S314='u') ._br_LSR(apolipoprotein=1) → arsenous_acid()  (default)

351. arsenous acid degrades APOE (r805)
   arsenous_acid() + APOE(lsr=None, lrp1=1, activity='inactive', S314='u') ._br_LRP1(apolipoprotein=1) → arsenous_acid()  (default)

352. arsenous acid degrades APOE (r806)
   arsenous_acid() + APOE(lsr=None, lrp1=None, activity='inactive', S314='p') → arsenous_acid()  (default)

353. arsenous acid degrades APOE (r1006)
   arsenous_acid() + APOE(lsr=2, lrp1=1, activity='inactive', S314='u') ._br_LRP1(apolipoprotein=1) ._br_LSR(apolipoprotein=2) → arsenous_acid()  (default)

354. arsenous acid degrades APOE (r1007)
   arsenous_acid() + APOE(lsr=1, lrp1=None, activity='inactive', S314='p') ._br_LSR(apolipoprotein=1) → arsenous_acid()  (default)

355. arsenous acid degrades APOE (r1008)
   arsenous_acid() + APOE(lsr=None, lrp1=1, activity='inactive', S314='p') ._br_LRP1(apolipoprotein=1) → arsenous_acid()  (default)

356. arsenous acid degrades APOE (r1143)
   arsenous_acid() + APOE(lsr=2, lrp1=1, activity='inactive', S314='p') ._br_LRP1(apolipoprotein=1) ._br_LSR(apolipoprotein=2) → arsenous_acid()  (default)

357. nickel_sulfate_degrades_APOE + nickel_sulfate_produces_APOE (r190)
   APOE(lsr=None, lrp1=None, activity='inactive', S314='u') + nickel_sulfate() ⇌ nickel_sulfate()  (default)

358. nickel sulfate produces VEGFA (r537)
   nickel_sulfate() → VEGFA() + nickel_sulfate()  (default)

359. coumestrol degrades VEGFA (r125)
   VEGFA() + coumestrol() → coumestrol()  (default)

360. curcumin degrades VEGFA (r129)
   VEGFA() + curcumin() → curcumin()  (default)

361. cyclophosphamide degrades VEGFA (r134)
   VEGFA() + cyclophosphamide() → cyclophosphamide()  (default)

362. celecoxib_degrades_VEGFA + celecoxib_produces_VEGFA (r137)
   VEGFA() + celecoxib() ⇌ celecoxib()  (default)

363. dequalinium degrades VEGFA (r138)
   VEGFA() + dequalinium() → dequalinium()  (default)

364. daunorubicin degrades VEGFA (r141)
   VEGFA() + daunorubicin() → daunorubicin()  (default)

365. digoxigenin degrades VEGFA (r142)
   VEGFA() + digoxigenin() → digoxigenin()  (default)

366. digitoxigenin degrades VEGFA (r143)
   VEGFA() + digitoxigenin() → digitoxigenin()  (default)

367. emodin degrades VEGFA (r144)
   VEGFA() + emodin() → emodin()  (default)

368. Deguelin degrades VEGFA (r145)
   VEGFA() + Deguelin() → Deguelin()  (default)

369. demecolcine degrades VEGFA (r148)
   VEGFA() + demecolcine() → demecolcine()  (default)

370. demecolcine produces MT2A (r499)
   demecolcine() → MT2A() + demecolcine()  (default)

371. indirubin 3 monoxime degrades MT2A (r147)
   MT2A() + indirubin 3 monoxime() → indirubin 3 monoxime()  (default)

372. isobutanol degrades MT2A (r161)
   MT2A() + isobutanol() → isobutanol()  (default)

373. crocidolite asbestos degrades MT2A (r162)
   MT2A() + crocidolite_asbestos() → crocidolite_asbestos()  (default)

374. crocidolite asbestos produces VEGFA (r509)
   crocidolite_asbestos() → VEGFA() + crocidolite_asbestos()  (default)

375. methotrexate_degrades_VEGFA + methotrexate_produces_VEGFA (r149)
   VEGFA() + methotrexate() ⇌ methotrexate()  (default)

376. methotrexate produces ACHE (r500)
   methotrexate() → ACHE() + methotrexate()  (default)

377. nimesulide_degrades_VEGFA + nimesulide_produces_VEGFA (r150)
   VEGFA() + nimesulide() ⇌ nimesulide()  (default)

378. digoxin degrades VEGFA (r152)
   VEGFA() + digoxin() → digoxin()  (default)

379. vorinostat degrades VEGFA (r153)
   VEGFA() + vorinostat() → vorinostat()  (default)

380. vorinostat degrades PON2 (r154)
   PON2() + vorinostat() → vorinostat()  (default)

381. TAXOTERE degrades VEGFA (r155)
   VEGFA() + TAXOTERE() → TAXOTERE()  (default)

382. p5_fluorouracil_degrades_VEGFA + p5_fluorouracil_produces_VEGFA (r159)
   VEGFA() + p5_fluorouracil() ⇌ p5_fluorouracil()  (default)

383. doxazosin degrades VEGFA (r163)
   VEGFA() + doxazosin() → doxazosin()  (default)

384. alvocidib degrades VEGFA (r164)
   VEGFA() + alvocidib() → alvocidib()  (default)

385. diclofenac degrades VEGFA (r165)
   VEGFA() + diclofenac() → diclofenac()  (default)

386. embelin degrades VEGFA (r167)
   VEGFA() + embelin() → embelin()  (default)

387. emetine degrades VEGFA (r168)
   VEGFA() + emetine() → emetine()  (default)

388. methionine sulfoximine degrades VEGFA (r169)
   VEGFA() + methionine_sulfoximine() → methionine_sulfoximine()  (default)

389. indometacin degrades VEGFA (r173)
   VEGFA() + indometacin() → indometacin()  (default)

390. indometacin degrades MT2A (r174)
   MT2A() + indometacin() → indometacin()  (default)

391. p5 aza 2 deoxycytidine degrades VEGFA (r179)
   VEGFA() + p5 aza 2 deoxycytidine() → p5 aza 2 deoxycytidine()  (default)

392. p5_aza_2__deoxycytidine_degrades_MT2A + p5_aza_2__deoxycytidine_produces_MT2A (r180)
   MT2A() + p5 aza 2 deoxycytidine() ⇌ p5 aza 2 deoxycytidine()  (default)

393. motexafin_gadolinium_degrades_VEGFA + motexafin_gadolinium_produces_VEGFA (r181)
   VEGFA() + motexafin_gadolinium() ⇌ motexafin_gadolinium()  (default)

394. motexafin gadolinium produces MT2A (r524)
   motexafin_gadolinium() → MT2A() + motexafin_gadolinium()  (default)

395. copper_II__chloride_degrades_MT2A + copper_II__chloride_produces_MT2A (r172)
   MT2A() + copper II chloride() ⇌ copper II chloride()  (default)

396. copper II chloride produces VEGFA (r517)
   copper II chloride() → VEGFA() + copper II chloride()  (default)

397. mifepristone degrades VEGFA (r182)
   VEGFA() + mifepristone() → mifepristone()  (default)

398. minocycline degrades VEGFA (r183)
   VEGFA() + minocycline() → minocycline()  (default)

399. fludrocortisone degrades VEGFA (r184)
   VEGFA() + fludrocortisone() → fludrocortisone()  (default)

400. propidium degrades VEGFA (r185)
   VEGFA() + propidium() → propidium()  (default)

401. bufalin degrades VEGFA (r186)
   VEGFA() + bufalin() → bufalin()  (default)

402. lithium 7 atom degrades VEGFA (r187)
   VEGFA() + lithium 7 atom() → lithium 7 atom()  (default)

403. bortezomib degrades VEGFA (r188)
   VEGFA() + bortezomib() → bortezomib()  (default)

404. Genipin degrades VEGFA (r189)
   VEGFA() + Genipin() → Genipin()  (default)

405. cobalt_2___sulfate_degrades_VEGFA + cobalt_2___sulfate_produces_VEGFA (r192)
   VEGFA() + cobalt 2 sulfate() ⇌ cobalt 2 sulfate()  (default)

406. cobalt 2 sulfate produces MT2A (r543)
   cobalt 2 sulfate() → MT2A() + cobalt 2 sulfate()  (default)

407. potassium dichromate degrades MT2A (r191)
   MT2A() + potassium_dichromate() → potassium_dichromate()  (default)

408. potassium dichromate produces VEGFA (r541)
   potassium_dichromate() → VEGFA() + potassium_dichromate()  (default)

409. alexidine degrades VEGFA (r193)
   VEGFA() + alexidine() → alexidine()  (default)

410. glucosamine degrades VEGFA (r194)
   VEGFA() + glucosamine() → glucosamine()  (default)

411. Honokiol degrades VEGFA (r195)
   VEGFA() + Honokiol() → Honokiol()  (default)

412. cetrorelix degrades VEGFA (r196)
   VEGFA() + cetrorelix() → cetrorelix()  (default)

413. cetrorelix degrades APOE (r197)
   APOE(lsr=None, lrp1=None, activity='inactive', S314='u') + cetrorelix() → cetrorelix()  (default)

414. cetrorelix degrades APOE (r810)
   cetrorelix() + APOE(lsr=1, lrp1=None, activity='inactive', S314='u') ._br_LSR(apolipoprotein=1) → cetrorelix()  (default)

415. cetrorelix degrades APOE (r811)
   cetrorelix() + APOE(lsr=None, lrp1=1, activity='inactive', S314='u') ._br_LRP1(apolipoprotein=1) → cetrorelix()  (default)

416. cetrorelix degrades APOE (r812)
   cetrorelix() + APOE(lsr=None, lrp1=None, activity='inactive', S314='p') → cetrorelix()  (default)

417. cetrorelix degrades APOE (r1012)
   cetrorelix() + APOE(lsr=2, lrp1=1, activity='inactive', S314='u') ._br_LRP1(apolipoprotein=1) ._br_LSR(apolipoprotein=2) → cetrorelix()  (default)

418. cetrorelix degrades APOE (r1013)
   cetrorelix() + APOE(lsr=1, lrp1=None, activity='inactive', S314='p') ._br_LSR(apolipoprotein=1) → cetrorelix()  (default)

419. cetrorelix degrades APOE (r1014)
   cetrorelix() + APOE(lsr=None, lrp1=1, activity='inactive', S314='p') ._br_LRP1(apolipoprotein=1) → cetrorelix()  (default)

420. cetrorelix degrades APOE (r1145)
   cetrorelix() + APOE(lsr=2, lrp1=1, activity='inactive', S314='p') ._br_LRP1(apolipoprotein=1) ._br_LSR(apolipoprotein=2) → cetrorelix()  (default)

421. romidepsin degrades VEGFA (r198)
   VEGFA() + romidepsin() → romidepsin()  (default)

422. canertinib degrades VEGFA (r199)
   VEGFA() + canertinib() → canertinib()  (default)

423. zinc_acetate_degrades_VEGFA + zinc_acetate_produces_VEGFA (r200)
   VEGFA() + zinc_acetate() ⇌ zinc_acetate()  (default)

424. zinc acetate produces MT2A (r554)
   zinc_acetate() → MT2A() + zinc_acetate()  (default)

425. Delta 9 tetrahydrocannabinol degrades MT2A (r217)
   MT2A() + Delta 9 tetrahydrocannabinol() → Delta 9 tetrahydrocannabinol()  (default)

426. Delta 9 tetrahydrocannabinol degrades VEGFA (r216)
   VEGFA() + Delta 9 tetrahydrocannabinol() → Delta 9 tetrahydrocannabinol()  (default)

427. carbonyl cyanide p trifluoromethoxyphenylhydrazone degrades MT2A (r227)
   MT2A() + carbonyl cyanide p trifluoromethoxyphenylhydrazone() → carbonyl cyanide p trifluoromethoxyphenylhydrazone()  (default)

428. Salinomycin degrades MT2A (r239)
   MT2A() + Salinomycin() → Salinomycin()  (default)

429. piroxicam degrades MT2A (r245)
   MT2A() + piroxicam() → piroxicam()  (default)

430. piroxicam degrades VEGFA (r244)
   VEGFA() + piroxicam() → piroxicam()  (default)

431. iron trichloride hexahydrate degrades MT2A (r248)
   MT2A() + iron trichloride hexahydrate() → iron trichloride hexahydrate()  (default)

432. INS degrades MT2A (r276)
   MT2A() + INS() → INS()  (default)

433. INS produces VEGFA (r636)
   INS() → VEGFA() + INS()  (default)

434. potassium nitrate degrades VEGFA (r201)
   VEGFA() + potassium_nitrate() → potassium_nitrate()  (default)

435. ribavirin degrades VEGFA (r202)
   VEGFA() + ribavirin() → ribavirin()  (default)

436. nevirapine degrades VEGFA (r203)
   VEGFA() + nevirapine() → nevirapine()  (default)

437. topotecan degrades VEGFA (r204)
   VEGFA() + topotecan() → topotecan()  (default)

438. zerumbone degrades VEGFA (r205)
   VEGFA() + zerumbone() → zerumbone()  (default)

439. p8 bromo 3 5 cyclic GMP degrades VEGFA (r207)
   VEGFA() + p8 bromo 3 5 cyclic GMP() → p8 bromo 3 5 cyclic GMP()  (default)

440. ciglitazone_degrades_VEGFA + ciglitazone_produces_VEGFA (r210)
   VEGFA() + ciglitazone() ⇌ ciglitazone()  (default)

441. LY294002 degrades VEGFA (r211)
   VEGFA() + LY294002() → LY294002()  (default)

442. andrographolide degrades VEGFA (r212)
   VEGFA() + andrographolide() → andrographolide()  (default)

443. losartan degrades VEGFA (r213)
   VEGFA() + losartan() → losartan()  (default)

444. demethoxycurcumin degrades VEGFA (r214)
   VEGFA() + demethoxycurcumin() → demethoxycurcumin()  (default)

445. lycorine degrades VEGFA (r215)
   VEGFA() + lycorine() → lycorine()  (default)

446. melittin degrades VEGFA (r218)
   VEGFA() + melittin() → melittin()  (default)

447. metformin degrades VEGFA (r219)
   VEGFA() + metformin() → metformin()  (default)

448. metoprolol degrades VEGFA (r220)
   VEGFA() + metoprolol() → metoprolol()  (default)

449. withaferin A degrades VEGFA (r221)
   VEGFA() + withaferin_A() → withaferin_A()  (default)

450. triamcinolone acetonide degrades VEGFA (r223)
   VEGFA() + triamcinolone_acetonide() → triamcinolone_acetonide()  (default)

451. ICI 118551 degrades VEGFA (r224)
   VEGFA() + ICI_118551() → ICI_118551()  (default)

452. WIN 55212 2 degrades VEGFA (r225)
   VEGFA() + WIN 55212 2() → WIN 55212 2()  (default)

453. p5_chloro_7_iodoquinolin_8_ol_degrades_VEGFA + p5_chloro_7_iodoquinolin_8_ol_produces_VEGFA (r226)
   VEGFA() + p5 chloro 7 iodoquinolin 8 ol() ⇌ p5 chloro 7 iodoquinolin 8 ol()  (default)

454. niclosamide degrades VEGFA (r228)
   VEGFA() + niclosamide() → niclosamide()  (default)

455. niclosamide produces MT2A (r576)
   niclosamide() → MT2A() + niclosamide()  (default)

456. epigallocatechin gallate degrades MT2A (r291)
   MT2A() + epigallocatechin_gallate() → epigallocatechin_gallate()  (default)

457. epigallocatechin_gallate_degrades_VEGFA + epigallocatechin_gallate_produces_VEGFA (r290)
   VEGFA() + epigallocatechin_gallate() ⇌ epigallocatechin_gallate()  (default)

458. p4 hydroxy equilenin degrades MT2A (r293)
   MT2A() + p4 hydroxy equilenin() → p4 hydroxy equilenin()  (default)

459. seocalcitol degrades MT2A (r295)
   MT2A() + seocalcitol() → seocalcitol()  (default)

460. acyline degrades MT2A (r297)
   MT2A() + acyline() → acyline()  (default)

461. K 7174 degrades MT2A (r299)
   MT2A() + K_7174() → K_7174()  (default)

462. Grape Seed Proanthocyanidins degrades MT2A (r302)
   MT2A() + Grape Seed Proanthocyanidins() → Grape Seed Proanthocyanidins()  (default)

463. C646 compound degrades MT2A (r313)
   MT2A() + C646_compound() → C646_compound()  (default)

464. C646 compound degrades APOE (r312)
   APOE(lsr=None, lrp1=None, activity='inactive', S314='u') + C646_compound() → C646_compound()  (default)

465. C646 compound degrades APOE (r888)
   C646_compound() + APOE(lsr=1, lrp1=None, activity='inactive', S314='u') ._br_LSR(apolipoprotein=1) → C646_compound()  (default)

466. C646 compound degrades APOE (r889)
   C646_compound() + APOE(lsr=None, lrp1=1, activity='inactive', S314='u') ._br_LRP1(apolipoprotein=1) → C646_compound()  (default)

467. C646 compound degrades APOE (r890)
   C646_compound() + APOE(lsr=None, lrp1=None, activity='inactive', S314='p') → C646_compound()  (default)

468. C646 compound degrades APOE (r1090)
   C646_compound() + APOE(lsr=2, lrp1=1, activity='inactive', S314='u') ._br_LRP1(apolipoprotein=1) ._br_LSR(apolipoprotein=2) → C646_compound()  (default)

469. C646 compound degrades APOE (r1091)
   C646_compound() + APOE(lsr=1, lrp1=None, activity='inactive', S314='p') ._br_LSR(apolipoprotein=1) → C646_compound()  (default)

470. C646 compound degrades APOE (r1092)
   C646_compound() + APOE(lsr=None, lrp1=1, activity='inactive', S314='p') ._br_LRP1(apolipoprotein=1) → C646_compound()  (default)

471. C646 compound degrades APOE (r1171)
   C646_compound() + APOE(lsr=2, lrp1=1, activity='inactive', S314='p') ._br_LRP1(apolipoprotein=1) ._br_LSR(apolipoprotein=2) → C646_compound()  (default)

472. Dust degrades MT2A (r322)
   MT2A() + Dust() → Dust()  (default)

473. Dust degrades VEGFA (r321)
   VEGFA() + Dust() → Dust()  (default)

474. Gasoline degrades MT2A (r323)
   MT2A() + Gasoline() → Gasoline()  (default)

475. Tobacco_Smoke_Pollution_degrades_MT2A + Tobacco_Smoke_Pollution_produces_MT2A (r329)
   MT2A() + Tobacco Smoke Pollution() ⇌ Tobacco Smoke Pollution()  (default)

476. Tobacco_Smoke_Pollution_degrades_VEGFA + Tobacco_Smoke_Pollution_produces_VEGFA (r327)
   VEGFA() + Tobacco Smoke Pollution() ⇌ Tobacco Smoke Pollution()  (default)

477. Tobacco_Smoke_Pollution_degrades_APOE + Tobacco_Smoke_Pollution_produces_APOE (r328)
   APOE(lsr=None, lrp1=None, activity='inactive', S314='u') + Tobacco Smoke Pollution() ⇌ Tobacco Smoke Pollution()  (default)